Cardiolipin Biosynthesis CL(i-12:0/i-24:0/18:2(9Z,11Z)/a-17:0)[rac] (SMP0494770)

Organism: Homo sapiens
Category: Metabolite Pathway / Metabolic

Summary
Cardiolipin (CL) is an important component of the inner mitochondrial membrane where it constitutes about 20% of the total lipid composition. It is essential for the optimal function of numerous enzymes that are involved in mitochondrial energy metabolism (Wikipedia). Cardiolipin biosynthesis occurs mainly in the mitochondria, but there also exists an alternative synthesis route for CDP-diacylglycerol that takes place in the endoplasmic reticulum. This second route may supplement this pathway. All membrane-localized enzymes are coloured dark green in the image. First, dihydroxyacetone phosphate (or glycerone phosphate) from glycolysis is used by the cytosolic enzyme glycerol-3-phosphate dehydrogenase [NAD(+)] to synthesize sn-glycerol 3-phosphate. Second, the mitochondrial outer membrane enzyme glycerol-3-phosphate acyltransferase esterifies an acyl-group to the sn-1 position of sn-glycerol 3-phosphate to form 1-acyl-sn-glycerol 3-phosphate (lysophosphatidic acid or LPA). Third, the enzyme 1-acyl-sn-glycerol-3-phosphate acyltransferase converts LPA into phosphatidic acid (PA or 1,2-diacyl-sn-glycerol 3-phosphate) by esterifying an acyl-group to the sn-2 position of the glycerol backbone. PA is then transferred to the inner mitochondrial membrane to continue cardiolipin synthesis. Fourth, magnesium-dependent phosphatidate cytidylyltransferase catalyzes the conversion of PA into CDP-diacylglycerol. Fifth, CDP-diacylglycerol--glycerol-3-phosphate 3-phosphatidyltransferase synthesizes phosphatidylglycerophosphate (PGP). Sixth, phosphatidylglycerophosphatase and protein-tyrosine phosphatase dephosphorylates PGP to form phosphatidylglycerol (PG). Last, cardiolipin synthase catalyzes the synthesis of cardiolipin by transferring a phosphatidyl group from a second CDP-diacylglycerol to PG. It requires a divalent metal cation cofactor.

Proteins
Glycerol-3-phosphate dehydrogenase [NAD(+)], cytoplasmic (GPD1, P21695); 1-Acyl-sn-glycerol-3-phosphate acyltransferase epsilon (AGPAT5, Q9NUQ2); Phosphatidate cytidylyltransferase 2 (CDS2, O95674); CDP-diacylglycerol--glycerol-3-phosphate 3-phosphatidyltransferase, mitochondrial (PGS1, Q32NB8); Phosphatidylglycerophosphatase and protein-tyrosine phosphatase 1 (PTPMT1, Q8WUK0); Cardiolipin synthase (CRLS1, Q9UJA2); Glycerol-3-phosphate acyltransferase

Genes in the diagram
GPAM

Metabolites
CDP-DG(18:2(9Z,11Z)/a-17:0); CDP-DG(i-12:0/i-24:0); Coenzyme A; Cytidine monophosphate; Cytidine triphosphate; Dihydroxyacetone phosphate; Glycerol 3-phosphate; Hydrogen Ion; Isododecanoyl-CoA; Isotetracosanoyl-CoA; LysoPA(i-12:0/0:0); NAD; NADH; PA(i-12:0/i-24:0); PG(16:0/16:0); PGP(i-12:0/i-24:0); Phosphate; Pyrophosphate; Water

Reactions among these elements
1. Dihydroxyacetone phosphate + NADH => Glycerol 3-phosphate + NAD; catalyst: Glycerol-3-phosphate dehydrogenase [NAD(+)], cytoplasmic (GPD1)
2. Isododecanoyl-CoA + Glycerol 3-phosphate => Coenzyme A + LysoPA(i-12:0/0:0); catalyst: Glycerol-3-phosphate acyltransferase (GPAM)
3. LysoPA(i-12:0/0:0) + Isotetracosanoyl-CoA => PA(i-12:0/i-24:0) + Coenzyme A; catalyst: 1-Acyl-sn-glycerol-3-phosphate acyltransferase epsilon (AGPAT5)
4. Cytidine triphosphate + PA(i-12:0/i-24:0) => Pyrophosphate + CDP-DG(i-12:0/i-24:0); catalyst: Phosphatidate cytidylyltransferase 2 (CDS2)
5. CDP-DG(i-12:0/i-24:0) + Glycerol 3-phosphate => PGP(i-12:0/i-24:0) + Cytidine monophosphate; catalyst: CDP-diacylglycerol--glycerol-3-phosphate 3-phosphatidyltransferase, mitochondrial (PGS1)

References
PMID 16678169, PMID 21173190, PMID 22409430, PMID 18238778, PMID 24549054, PMID 7772607, PMID 14702039, PMID 17974005